One subsystem of AGORA2 Streptococcus agalactiae CCUG 17336, a genome-scale metabolic model of Streptococcus agalactiae CCUG 17336, version 2.01: 16 reactions and 24 genes.

- ATP + Erythritol ⇌ ADP + D-Erythritol 4-phosphate in the cytosol. ATP:erythritol 4-phosphotransferase, encoded by SAG0050_RS118890 or WP_000093530.1.
- beta-D-fructofuranose 2,6-bisphosphate(4-) + H2O → D-Fructose 6-phosphate + phosphate in the cytosol. Fructose-2, 6-Bisphosphate 2-Phosphatase (EC 3.1.3.46), encoded by SAG0050_RS116410. KEGG R02731; MetaNetX MNXR99466.
- ADP + D-Fructose 6-phosphate ⇌ AMP + D-Fructose 1,6-bisphosphate + H+ in the cytosol. ADP:D-fructose-6-phosphate 1-phosphotransferase, encoded by WP_000065861.1 or SAG0050_RS116980.
- D-Fructose 6-phosphate + ITP(3-) ⇌ D-Fructose 1,6-bisphosphate + H+ + IDP(3-) in the cytosol. ITP:D-fructose-6-phosphate 1-phosphotransferase, encoded by SAG0050_RS119480.
- D-Fructose 6-phosphate + phosphate → Acetyl phosphate + D-Erythrose 4-phosphate + H2O in the cytosol. D-Fructose-6-phosphate D-erythrose-4-phosphate-lyase (EC 4.1.2.22), encoded by SAG0050_RS119345. MetaNetX MNXR84793.
- D-Mannose 6-phosphate ⇌ D-Fructose 6-phosphate in the cytosol. Mannose-6-Phosphate Isomerase (EC 5.3.1.8), encoded by SAG0050_RS118160 or WP_001294265.1 or SAG0050_RS117995. KEGG R01819; MetaNetX MNXR101382.
- D-Fructose 6-phosphate + UTP → D-Fructose 1,6-bisphosphate + H+ + UDP in the cytosol. UTP:D-Fructose-6-Phosphate 1-Phosphotransferase, encoded by SAG0050_RS119480. MetaNetX MNXR105312.
- ATP + L-fucose → ADP + L-Fucose 1-phosphate + H+ in the cytosol. Fucokinase (EC 2.7.1.52), encoded by SAG0050_RS116475 or WP_000640758.1. MetaNetX MNXR99595.
- L-Rhamnulose 1-phosphate ⇌ Dihydroxyacetone phosphate + (S)-lactaldehyde in the cytosol. Rhamnulose-1-phosphate aldolase (EC 4.1.2.19), encoded by SAG0050_RS119345. MetaNetX MNXR84117.
- D-Fructose 1-phosphate ⇌ Dihydroxyacetone phosphate + D-Glyceraldehyde in the cytosol. D-Fructose 1-Phosphate D-Glyceraldehyde-3-Phosphate-Lyase (EC 4.1.2.13), encoded by SAG0050_RS116940. Rhea 30854; KEGG R02568; MetaNetX MNXR99460.
- ATP + D-Glyceraldehyde → ADP + Glyceraldehyde 3-phosphate + H+ in the cytosol. Triokinase (EC 2.7.1.28), encoded by SAG0050_RS119605 or WP_000869897.1 or SAG0050_RS0110715 or SAG0050_RS114155. KEGG R01059; MetaNetX MNXR104940.
- H2O + NAD+ + Salicylaldehyde ⇌ 2 H+ + NADH + Salicylic acid, o-Hydroxybenzoic acid in the cytosol. salicylaldehyde:NAD+ oxidoreductase, encoded by SAG0050_RS111985 or WP_000542446.1.
- D-glucose ⇌ D-Fructose in the cytosol. xylose isomerase (EC 5.3.1.5), encoded by QOR44_RS02235 or SAG0050_RS112895. MetaNetX MNXR93649.
- ATP + D-Fructose → ADP + D-Fructose 6-phosphate + H+ in the cytosol. Hexokinase (D-Fructose:ATP) (EC 2.7.1.1, 2.7.1.4), encoded by WP_000164273.1 or SAG0050_RS117990. KEGG R00867; MetaNetX MNXR100614.
- ATP + D-Fructose → ADP + D-Fructose 1-phosphate + H+ in the cytosol. Ketohexokinase (EC 2.7.1.3), encoded by SAG0050_RS111560. Rhea 18148; KEGG R00866; MetaNetX MNXR100936.
- D-Tagatose 6-phosphate + UTP ⇌ H+ + D-Tagatose 1,6-biphosphate + UDP in the cytosol. UTP:D-Tagatose 6-phosphate 1-phosphotransferase, encoded by SAG0050_RS119480.

Subsystem: Fructose and mannose metabolism